Transport, Inner Membrane in an organism or community that the file does not name
Subsystem of GCF_041226065.1 (pascalaldo/bigg_models_data), a genome-scale metabolic model of an organism or community that the file does not name. It holds 58 reactions and 63 genes.
The model file names no subsystems; reactions are grouped by the subsystem or pathway that their identifiers have in BiGG, VMH, KEGG or MetaCyc, so a group may be only a fragment of its pathway.

- 1,2-Diacyl-sn-glycerol (dihexadecanoyl, n-C16:0) [periplasm] => 1,2-Diacyl-sn-glycerol (dihexadecanoyl, n-C16:0) [cytosol]. 1,2 diacylglycerol transport via flipping (periplasm to cytoplasm, n-C16:0), no gene assigned.
- 3-Oxoadipate [periplasm] + H+ [periplasm] => 3-Oxoadipate [cytosol] + H+ [cytosol]. 3OXOADPt LPAREN pp RPAREN, no gene assigned.
- Acetaldehyde [periplasm] <=> Acetaldehyde [cytosol]. Acetaldehyde reversible transport (periplasm), spontaneous (no gene).
- Adenine [periplasm] + H+ [periplasm] => Adenine [cytosol] + H+ [cytosol]. Adenine transport via proton symport (reversible) (periplasm), encoded by CLOINNGCF_041226065_19175.
- 2-Aminoethylphosphonate [periplasm] + ATP [cytosol] + H2O [cytosol] => 2-Aminoethylphosphonate [cytosol] + ADP [cytosol] + H+ [cytosol] + Phosphate [cytosol]. AEP transport via ABC system periplasm, encoded by CLOINNGCF_041226065_18995 or (CLOINNGCF_041226065_07540 and CLOINNGCF_041226065_07545 and CLOINNGCF_041226065_07550).
- D-Alanyl-D-alanine [periplasm] + ATP [cytosol] + H2O [cytosol] => ADP [cytosol] + D-Alanyl-D-alanine [cytosol] + H+ [cytosol] + Phosphate [cytosol]. D-alanyl-D-alanine (DalaDala) transport via ABC system (periplasm), encoded by CLOINNGCF_041226065_07195 or CLOINNGCF_041226065_07200 or (CLOINNGCF_041226065_07195 and CLOINNGCF_041226065_07200).
- Arbutin [periplasm] + Phosphoenolpyruvate [cytosol] => Arbutin 6-phosphate [cytosol] + Pyruvate [cytosol]. Arbutin transport via PEP:Pyr PTS (periplasm), encoded by CLOINNGCF_041226065_01000 or CLOINNGCF_041226065_03450 or CLOINNGCF_041226065_12230.
- L-Aspartate [periplasm] + ATP [cytosol] + H2O [cytosol] => ADP [cytosol] + L-Aspartate [cytosol] + H+ [cytosol] + Phosphate [cytosol]. L-aspartate transport via ABC system (periplasm) (EC 3.6.3.21), encoded by CLOINNGCF_041226065_08410.
- L-Aspartate [periplasm] + Succinate [cytosol] <=> L-Aspartate [cytosol] + Succinate [periplasm]. Succinate:aspartate antiporter (periplasm), encoded by CLOINNGCF_041226065_07905.
- Fumarate [periplasm] + Succinate [cytosol] <=> Fumarate [cytosol] + Succinate [periplasm]. Succinate:fumarate antiporter (periplasm), encoded by CLOINNGCF_041226065_07905.
- L-Malate [periplasm] + Succinate [cytosol] <=> L-Malate [cytosol] + Succinate [periplasm]. Succinate:malate antiporter (periplasm), encoded by CLOINNGCF_041226065_07905.
- ATP [cytosol] + Calcium [periplasm] + H2O [cytosol] => ADP [cytosol] + Calcium [cytosol] + H+ [cytosol] + Phosphate [cytosol]. Calcium transport via ABC system (periplasm) (EC 3.6.3.8), encoded by CLOINNGCF_041226065_10730.
- Cellobiose [extracellular space] + Phosphoenolpyruvate [cytosol] => 6-Phospho-beta-D-glucosyl-(1,4)-D-glucose [cytosol] + Pyruvate [cytosol]. Cellobiose transport via PEPPyr PTS, encoded by CLOINNGCF_041226065_01000 or (CLOINNGCF_041226065_07170 and CLOINNGCF_041226065_16710) or (CLOINNGCF_041226065_10340 and CLOINNGCF_041226065_10350) or (CLOINNGCF_041226065_01050 and CLOINNGCF_041226065_07170 and CLOINNGCF_041226065_16710) or (CLOINNGCF_041226065_01050 and CLOINNGCF_041226065_01055 and CLOINNGCF_041226065_07170 and CLOINNGCF_041226065_16710) or (CLOINNGCF_041226065_01050 and CLOINNGCF_041226065_02030 and CLOINNGCF_041226065_07170 and CLOINNGCF_041226065_10340 and CLOINNGCF_041226065_16710).
- CO2 [periplasm] <=> CO2 [cytosol]. CO2 transporter via diffusion (periplasm), spontaneous (no gene).
- Carbon monoxide [periplasm] <=> Carbon monoxide [cytosol]. Co transport via diffusion (periplasm to cytosol), spontaneous (no gene).
- D-Alanine [periplasm] + ATP [cytosol] + H2O [cytosol] => ADP [cytosol] + D-Alanine [cytosol] + H+ [cytosol] + Phosphate [cytosol]. D-alanine transport via ABC peptide transporter, encoded by CLOINNGCF_041226065_11245.
- FAD [cytosol] => FAD [periplasm]. FAD transporter, periplasm, encoded by CLOINNGCF_041226065_07050.
- Formaldehyde [periplasm] <=> Formaldehyde [cytosol]. Formaldehyde transport via diffusion (periplasm), spontaneous (no gene).
- Fe2+ [periplasm] + GTP [cytosol] + H2O [cytosol] => Fe2+ [cytosol] + GDP [cytosol] + H+ [cytosol] + Phosphate [cytosol]. Iron (II) transport via ABC system (GTP) (periplasm), encoded by CLOINNGCF_041226065_02970 or CLOINNGCF_041226065_14375.
- Iron (Fe3+) [periplasm] + GTP [cytosol] + H2O [cytosol] => Iron (Fe3+) [cytosol] + GDP [cytosol] + H+ [cytosol] + Phosphate [cytosol]. Iron (III) transport via ABC system (GTP) (periplasm), encoded by CLOINNGCF_041226065_02970.
- FMN C17H19N4O9P [cytosol] => FMN C17H19N4O9P [periplasm]. FMN transporter, periplasm, encoded by CLOINNGCF_041226065_07050.
- D-Fructose [periplasm] + Phosphoenolpyruvate [cytosol] => D-Fructose 6-phosphate [cytosol] + Pyruvate [cytosol]. Fructose transport via PEP:Pyr PTS (f6p generating) (periplasm), encoded by (CLOINNGCF_041226065_04330 and CLOINNGCF_041226065_06145) or (CLOINNGCF_041226065_06145 and CLOINNGCF_041226065_18015) or (CLOINNGCF_041226065_18015 and CLOINNGCF_041226065_19125).
- D-Fructose [periplasm] + Phosphoenolpyruvate [cytosol] => D-Fructose 1-phosphate [cytosol] + Pyruvate [cytosol]. D-fructose transport via PEP:Pyr PTS (periplasm), encoded by CLOINNGCF_041226065_11145.
- Fumarate [periplasm] + 3 H+ [periplasm] => Fumarate [cytosol] + 3 H+ [cytosol]. Fumarate transport via proton symport (3 H) (periplasm), encoded by CLOINNGCF_041226065_07905.
- ATP [cytosol] + D-Galactose [periplasm] + H2O [cytosol] => ADP [cytosol] + D-Galactose [cytosol] + H+ [cytosol] + Phosphate [cytosol]. D-galactose transport via ABC system (periplasm) (EC 3.6.3.17), encoded by CLOINNGCF_041226065_02140 or CLOINNGCF_041226065_02145 or (CLOINNGCF_041226065_02140 and CLOINNGCF_041226065_02145) or (CLOINNGCF_041226065_02145 and CLOINNGCF_041226065_15425).
- ATP [cytosol] + D-Glucose [periplasm] + H2O [cytosol] => ADP [cytosol] + D-Glucose [cytosol] + H+ [cytosol] + Phosphate [cytosol]. D-glucose transport via ABC system (periplasm) (EC 3.6.3.17), encoded by CLOINNGCF_041226065_02140 or CLOINNGCF_041226065_02145 or CLOINNGCF_041226065_07545 or (CLOINNGCF_041226065_02140 and CLOINNGCF_041226065_02145) or (CLOINNGCF_041226065_02145 and CLOINNGCF_041226065_15425).
- D-Glucose [periplasm] + Phosphoenolpyruvate [cytosol] => D-Glucose 6-phosphate [cytosol] + Pyruvate [cytosol]. D-glucose transport via PEP:Pyr PTS (periplasm), encoded by CLOINNGCF_041226065_00990 or CLOINNGCF_041226065_12295 or (CLOINNGCF_041226065_04330 and CLOINNGCF_041226065_06145) or (CLOINNGCF_041226065_06145 and CLOINNGCF_041226065_18015) or (CLOINNGCF_041226065_18015 and CLOINNGCF_041226065_19125).
- Glycerol [cytosol] <=> Glycerol [periplasm]. Glycerol transport via channel (periplasm), spontaneous (no gene).
- Guanine [periplasm] + H+ [periplasm] => Guanine [cytosol] + H+ [cytosol]. Guanine transport in via proton symport (periplasm), encoded by CLOINNGCF_041226065_08155.
- H2O [periplasm] <=> H2O [cytosol]. H2O transport via diffusion (periplasm), spontaneous (no gene).
- Hydrogen [periplasm] <=> Hydrogen [cytosol]. Hydrogen transport diffusion (periplasm), spontaneous (no gene).
- ATP [cytosol] + H2O [cytosol] + Potassium [periplasm] => ADP [cytosol] + H+ [periplasm] + Potassium [cytosol] + Phosphate [cytosol]. H+/K+ gastric/non-gastric P-ATPase and ABC ATPase (periplasm) (EC 3.6.3.10, 3.6.3.12), encoded by CLOINNGCF_041226065_14220 and CLOINNGCF_041226065_14225.
- H+ [periplasm] + Hypoxanthine [periplasm] => H+ [cytosol] + Hypoxanthine [cytosol]. Hypoxanthine transport in via proton symport (periplasm), encoded by CLOINNGCF_041226065_08155.
- 2(alpha-D-Mannosyl)-D-glycerate [periplasm] + Phosphoenolpyruvate [cytosol] => 2(alpha-D-Mannosyl-6-phosphate)-D-glycerate [cytosol] + Pyruvate [cytosol]. 2-O-alpha-mannosyl-D-glycerate transport via PEP:Pyr PTS (periplasm), encoded by CLOINNGCF_041226065_11155.
- Methanol [periplasm] <=> Methanol [cytosol]. Methanol reversible transport via diffusion (periplasm), spontaneous (no gene).
- H+ [periplasm] + Magnesium [periplasm] => H+ [cytosol] + Magnesium [cytosol]. Magnesium transport in via proton symport (periplasm), encoded by CLOINNGCF_041226065_14160.
- Manganese [cytosol] => Manganese [periplasm]. Manganese transport in via permease (no H+), encoded by CLOINNGCF_041226065_09285.
- D-Mannitol [periplasm] + Phosphoenolpyruvate [cytosol] => D-Mannitol 1-phosphate [cytosol] + Pyruvate [cytosol]. Mannitol transport via PEP:Pyr PTS (periplasm), encoded by CLOINNGCF_041226065_01100 or (CLOINNGCF_041226065_09190 and CLOINNGCF_041226065_15970) or (CLOINNGCF_041226065_15175 and CLOINNGCF_041226065_15180).
- ATP [cytosol] + H2O [cytosol] + 1,2-dihexadecanoyl-sn-glycerol 3-phosphate [cytosol] => ADP [cytosol] + H+ [cytosol] + 1,2-dihexadecanoyl-sn-glycerol 3-phosphate [periplasm] + Phosphate [cytosol]. Phosphatidate transport via ABC system (n-C16:0, periplasm), encoded by CLOINNGCF_041226065_01595 or CLOINNGCF_041226065_03230 or CLOINNGCF_041226065_12160.
- ATP [cytosol] + H2O [cytosol] + Phosphatidylglycerol (dihexadecanoyl, n-C16:0) [cytosol] => ADP [cytosol] + H+ [cytosol] + Phosphatidylglycerol (dihexadecanoyl, n-C16:0) [periplasm] + Phosphate [cytosol]. Phosphatidylglycerol transport via ABC system (n-C16:0, periplasm), encoded by CLOINNGCF_041226065_01595 or CLOINNGCF_041226065_03230 or CLOINNGCF_041226065_12160.
- ATP [cytosol] + H2O [cytosol] + Phosphatidylglycerophosphate (dihexadecanoyl, n-C16:0) [cytosol] => ADP [cytosol] + H+ [cytosol] + Phosphatidylglycerophosphate (dihexadecanoyl, n-C16:0) [periplasm] + Phosphate [cytosol]. Phosphatidylglycerophosphate transport via ABC system (n-C16:0, periplasm), encoded by CLOINNGCF_041226065_01595 or CLOINNGCF_041226065_03230 or CLOINNGCF_041226065_12160.
- ATP [cytosol] + H2O [cytosol] + L-Prolinylglycine [periplasm] => ADP [cytosol] + H+ [cytosol] + Phosphate [cytosol] + L-Prolinylglycine [cytosol]. L-Prolinylglycine (Pro-Gly) transport via ABC system (periplasm), encoded by CLOINNGCF_041226065_07195 or CLOINNGCF_041226065_07200 or (CLOINNGCF_041226065_07195 and CLOINNGCF_041226065_07200).
- ATP [cytosol] + H2O [cytosol] + Putrescine [periplasm] => ADP [cytosol] + H+ [cytosol] + Phosphate [cytosol] + Putrescine [cytosol]. Putrescine transport via ABC system (periplasm) (EC 3.6.3.31), encoded by CLOINNGCF_041226065_07545.
- 3 Hydroxy 4Z decenic acid [periplasm] <=> 3 Hydroxy 4Z decenic acid [cytosol]. R 3 Hydroxy acid transport diffusion C101   periplasm, no gene assigned.
- ATP [cytosol] + H2O [cytosol] + (2R,4S)-2-methyl-2,3,3,4-tetrahydroxytetrahydrofuran [periplasm] => ADP [cytosol] + H+ [cytosol] + (2R,4S)-2-methyl-2,3,3,4-tetrahydroxytetrahydrofuran [cytosol] + Phosphate [cytosol]. Autoinducer-2 ABC transporter, no gene assigned.
- (2R,4S)-2-methyl-2,3,3,4-tetrahydroxytetrahydrofuran [cytosol] => (2R,4S)-2-methyl-2,3,3,4-tetrahydroxytetrahydrofuran [periplasm]. Quorum signal AI-2 exporter, encoded by CLOINNGCF_041226065_07435.
- ATP [cytosol] + Chromate [periplasm] + H2O [cytosol] => ADP [cytosol] + Chromate [cytosol] + H+ [cytosol] + Phosphate [cytosol]. Chromate transport via ABC system (periplasm), encoded by CLOINNGCF_041226065_06415 or CLOINNGCF_041226065_09095.
- Chromate [cytosol] + H+ [periplasm] => Chromate [periplasm] + H+ [cytosol]. Chromate transport out via proton antiport (cytoplasm to periplasm), encoded by CLOINNGCF_041226065_18585.
- ATP [cytosol] + L-Cysteine [cytosol] + H2O [cytosol] => ADP [cytosol] + L-Cysteine [periplasm] + H+ [cytosol] + Phosphate [cytosol]. L-cysteine export via ABC system (cytoplasm to periplasm) (EC 3.6.3.21), encoded by CLOINNGCF_041226065_14725.
- ATP [cytosol] + L-Cysteine [periplasm] + H2O [cytosol] => ADP [cytosol] + L-Cysteine [cytosol] + H+ [cytosol] + Phosphate [cytosol]. L-cysteine uptake via ABC system (periplasm) (EC 3.6.3.21), encoded by CLOINNGCF_041226065_05535 or CLOINNGCF_041226065_10580.
- L-Cysteine [cytosol] => L-Cysteine [periplasm]. L-cysteine export via facilitated transport, encoded by CLOINNGCF_041226065_04590 or CLOINNGCF_041226065_14035.
- ATP [cytosol] + Glycine betaine [periplasm] + H2O [cytosol] => ADP [cytosol] + Glycine betaine [cytosol] + H+ [cytosol] + Phosphate [cytosol]. Glycine betaine transport via ABC system (periplasm), encoded by CLOINNGCF_041226065_11060 or CLOINNGCF_041226065_12520.
- Glycine betaine [cytosol] + H+ [periplasm] => Glycine betaine [periplasm] + H+ [cytosol]. Glycine betaine transport via proton antiport (periplasm), no gene assigned.
- ATP [cytosol] + Reduced glutathione [cytosol] + H2O [cytosol] => ADP [cytosol] + Reduced glutathione [periplasm] + H+ [cytosol] + Phosphate [cytosol]. Glutathione export via ABC system (cytoplasm to periplasm), encoded by CLOINNGCF_041226065_14100 or CLOINNGCF_041226065_14725.
- ATP [cytosol] + Reduced glutathione [periplasm] + H2O [cytosol] => ADP [cytosol] + Reduced glutathione [cytosol] + H+ [cytosol] + Phosphate [cytosol]. Reduced glutathione via ABC system (periplasm), encoded by CLOINNGCF_041226065_07195.
- ATP [cytosol] + H2O [cytosol] + L-Valine [periplasm] => ADP [cytosol] + H+ [cytosol] + Phosphate [cytosol] + L-Valine [cytosol]. L-valine transport via ABC system (periplasm), encoded by CLOINNGCF_041226065_11245 or CLOINNGCF_041226065_11250 or (CLOINNGCF_041226065_11245 and CLOINNGCF_041226065_11250) or (CLOINNGCF_041226065_11250 and CLOINNGCF_041226065_11260) or (CLOINNGCF_041226065_11245 and CLOINNGCF_041226065_11250 and CLOINNGCF_041226065_11260).
- H+ [periplasm] + L-Valine [cytosol] => H+ [cytosol] + L-Valine [periplasm]. L-valine transport out via proton antiport (periplasm), encoded by CLOINNGCF_041226065_15900.
- H+ [periplasm] + L-Valine [periplasm] => H+ [cytosol] + L-Valine [cytosol]. L-valine reversible transport via proton symport (periplasm), encoded by CLOINNGCF_041226065_15900.

Genes: CLOINNGCF_041226065_19175, CLOINNGCF_041226065_18995, CLOINNGCF_041226065_07540, CLOINNGCF_041226065_07545, CLOINNGCF_041226065_07550, CLOINNGCF_041226065_07435, CLOINNGCF_041226065_07195, CLOINNGCF_041226065_07200, CLOINNGCF_041226065_01000, CLOINNGCF_041226065_03450, CLOINNGCF_041226065_12230, CLOINNGCF_041226065_08410, CLOINNGCF_041226065_10730, CLOINNGCF_041226065_07170, CLOINNGCF_041226065_16710, CLOINNGCF_041226065_10340, CLOINNGCF_041226065_10350, CLOINNGCF_041226065_01050, CLOINNGCF_041226065_01055, CLOINNGCF_041226065_02030, CLOINNGCF_041226065_06415, CLOINNGCF_041226065_09095, CLOINNGCF_041226065_18585, CLOINNGCF_041226065_14725, CLOINNGCF_041226065_05535, CLOINNGCF_041226065_10580, CLOINNGCF_041226065_04590, CLOINNGCF_041226065_14035, CLOINNGCF_041226065_11245, CLOINNGCF_041226065_07050, CLOINNGCF_041226065_02970, CLOINNGCF_041226065_14375, CLOINNGCF_041226065_04330, CLOINNGCF_041226065_06145, CLOINNGCF_041226065_18015, CLOINNGCF_041226065_19125, CLOINNGCF_041226065_11145, CLOINNGCF_041226065_07905, CLOINNGCF_041226065_02140, CLOINNGCF_041226065_02145, CLOINNGCF_041226065_15425, CLOINNGCF_041226065_00990, CLOINNGCF_041226065_12295, CLOINNGCF_041226065_11060, CLOINNGCF_041226065_12520, CLOINNGCF_041226065_14100, CLOINNGCF_041226065_08155, CLOINNGCF_041226065_14220, CLOINNGCF_041226065_14225, CLOINNGCF_041226065_11155, CLOINNGCF_041226065_14160, CLOINNGCF_041226065_09285, CLOINNGCF_041226065_01100, CLOINNGCF_041226065_09190, CLOINNGCF_041226065_15970, CLOINNGCF_041226065_15175, CLOINNGCF_041226065_15180, CLOINNGCF_041226065_01595, CLOINNGCF_041226065_03230, CLOINNGCF_041226065_12160, CLOINNGCF_041226065_11250, CLOINNGCF_041226065_11260, CLOINNGCF_041226065_15900